One subsystem of Model Exported from COBRA Toolbox (emilpaulitz/PCM), a genome-scale metabolic model of an organism or community that the file does not name: 71 reactions and 12 genes.

1. carotenoid beta-end group lyase (decyclizing), EC 5.5.1.19
   Lycopene + 0.447474 prot_standard → gamma-carotene  (chloroplast)
   Rhea 32219, 32220; KEGG R05341; MetaNetX MNXR145426

2. carotenoid beta-end group lyase (decyclizing), EC 5.5.1.19
   gamma-carotene + 0.447474 prot_standard → beta-Carotene  (chloroplast)
   Rhea 32239, 32240; KEGG R03824; MetaNetX MNXR100063

3. beta-carotene,reduced ferredoxin [iron-sulfur] cluster:oxygen 3-oxidoreductase, EC 1.14.15.24
   O2, oxygen + 2 H+, proton + 2 Reduced ferredoxin + beta-Carotene + 23.7574 prot_G01194 → H2O, water + 2 Oxidized ferredoxin + beta-Cryptoxanthin  (chloroplast)
   Genes: ATTul_0_4G33090
   KEGG R07558; MetaNetX MNXR111179

4. (reversible)
   2 H2O, water + 2 delta-Carotene + 0.447474 prot_standard → O2, oxygen + 2 alpha-Zeacarotene  (chloroplast)
   KEGG R06961; MetaNetX MNXR110684
   Note: GPR unknown but connects the carotenoid metabolism

5. zeaxanthin,NADH:oxygen oxidoreductase, EC 1.14.15.21
   O2, oxygen + 2 H+, proton + 2 Reduced ferredoxin + Zeaxanthin + 1.75445 prot_G01234 → H2O, water + 2 Oxidized ferredoxin + Antheraxanthin  (chloroplast)
   Genes: ATTul_0_5G65300
   KEGG R06946; MetaNetX MNXR110670

6. alpha-carotene,reduced ferredoxin [iron-sulfur] cluster:oxygen 3-oxidoreductase (reversible), EC 1.14.15.24
   H2O, water + 2 Oxidized ferredoxin + Zeinoxanthin + 12.6101 prot_G01194 → O2, oxygen + 2 H+, proton + 2 Reduced ferredoxin + alpha-Carotene  (chloroplast)
   Genes: ATTul_0_4G33090
   KEGG R07530; MetaNetX MNXR139544

7. zeaxanthin,NADH:oxygen oxidoreductase, EC 1.14.15.21
   O2, oxygen + 2 H+, proton + 2 Reduced ferredoxin + Antheraxanthin + 1.47352 prot_G01234 → H2O, water + 2 Oxidized ferredoxin + Violaxanthin  (chloroplast)
   Genes: ATTul_0_5G65300
   KEGG R06947; MetaNetX MNXR110671

8. alpha-carotene,reduced ferredoxin [iron-sulfur] cluster:oxygen 3-oxidoreductase (reversible), EC 1.14.15.24
   H2O, water + 2 Oxidized ferredoxin + Zeinoxanthin + 0.53664 prot_G01337 → O2, oxygen + 2 H+, proton + 2 Reduced ferredoxin + alpha-Carotene  (chloroplast)
   Genes: ATTul_0_5G51110
   KEGG R07530; MetaNetX MNXR139544

9. rxn04770
   O2, oxygen + 2 alpha-Zeacarotene + 0.447474 prot_standard → 2 H2O, water + 2 delta-Carotene  (chloroplast)
   KEGG R06961; MetaNetX MNXR110684
   Note: GPR unknown but connects the carotenoid metabolism

10. zeinoxanthin,[reduced NADPH---hemoprotein reductase]:oxygen oxidoreductase (3-hydroxylating) (reversible), EC 1.14.14.158
   H2O, water + [Oxidized NADPH---hemoprotein reductase] + Lutein + 7.20421 prot_G00737 → O2, oxygen + H+, proton + [Reduced NADPH---hemoprotein reductase] + Zeinoxanthin  (chloroplast)
   Genes: ATTul_0_3G48140
   KEGG R07531; MetaNetX MNXR139545

11. alpha-carotene,reduced ferredoxin [iron-sulfur] cluster:oxygen 3-oxidoreductase, EC 1.14.15.24
   O2, oxygen + 2 H+, proton + 2 Reduced ferredoxin + alpha-Carotene + 18.1075 prot_G01194 → H2O, water + 2 Oxidized ferredoxin + Zeinoxanthin  (chloroplast)
   Genes: ATTul_0_4G33090
   KEGG R07530; MetaNetX MNXR139544

12. echinenone,reduced ferredoxin [iron-sulfur] cluster:oxygen 3-oxidoreductase (reversible), EC 1.14.15.24
   H2O, water + 2 Oxidized ferredoxin + 3'-Hydroxyechinenone + 15.0277 prot_G01194 → O2, oxygen + 2 H+, proton + 2 Reduced ferredoxin + Echinenone  (chloroplast)
   Genes: ATTul_0_4G33090
   KEGG R07561; MetaNetX MNXR149977

13. alpha-carotene,reduced ferredoxin [iron-sulfur] cluster:oxygen 3-oxidoreductase, EC 1.14.15.24
   O2, oxygen + 2 H+, proton + 2 Reduced ferredoxin + alpha-Carotene + 0.559052 prot_G01337 → H2O, water + 2 Oxidized ferredoxin + Zeinoxanthin  (chloroplast)
   Genes: ATTul_0_5G51110
   KEGG R07530; MetaNetX MNXR139544

14. echinenone,reduced ferredoxin [iron-sulfur] cluster:oxygen 3-oxidoreductase (reversible), EC 1.14.15.24
   H2O, water + 2 Oxidized ferredoxin + 3'-Hydroxyechinenone + 0.575142 prot_G01337 → O2, oxygen + 2 H+, proton + 2 Reduced ferredoxin + Echinenone  (chloroplast)
   Genes: ATTul_0_5G51110
   KEGG R07561; MetaNetX MNXR149977

15. zeinoxanthin,[reduced NADPH---hemoprotein reductase]:oxygen oxidoreductase (3-hydroxylating), EC 1.14.14.158
   O2, oxygen + H+, proton + [Reduced NADPH---hemoprotein reductase] + Zeinoxanthin + 13.8676 prot_G00737 → H2O, water + [Oxidized NADPH---hemoprotein reductase] + Lutein  (chloroplast)
   Genes: ATTul_0_3G48140
   KEGG R07531; MetaNetX MNXR139545

16. echinenone,reduced ferredoxin [iron-sulfur] cluster:oxygen 3-oxidoreductase (reversible), EC 1.14.15.24
   H2O, water + 2 Oxidized ferredoxin + 3-Hydroxyechinenone + 20.0734 prot_G01194 → O2, oxygen + 2 H+, proton + 2 Reduced ferredoxin + Echinenone  (chloroplast)
   Genes: ATTul_0_4G33090
   KEGG R07562; MetaNetX MNXR149978

17. beta-carotene,reduced ferredoxin [iron-sulfur] cluster:oxygen 3-oxidoreductase, EC 1.14.15.24
   O2, oxygen + 2 H+, proton + 2 Reduced ferredoxin + beta-Carotene + 0.981764 prot_G01337 → H2O, water + 2 Oxidized ferredoxin + beta-Cryptoxanthin  (chloroplast)
   Genes: ATTul_0_5G51110
   KEGG R07558; MetaNetX MNXR111179

18. echinenone,reduced ferredoxin [iron-sulfur] cluster:oxygen 3-oxidoreductase (reversible), EC 1.14.15.24
   H2O, water + 2 Oxidized ferredoxin + 3-Hydroxyechinenone + 0.612239 prot_G01337 → O2, oxygen + 2 H+, proton + 2 Reduced ferredoxin + Echinenone  (chloroplast)
   Genes: ATTul_0_5G51110
   KEGG R07562; MetaNetX MNXR149978

19. beta-cryptoxanthin,reduced ferredoxin [iron-sulfur] cluster:oxygen 3-oxidoreductase, EC 1.14.15.24
   O2, oxygen + 2 H+, proton + 2 Reduced ferredoxin + beta-Cryptoxanthin + 19.6102 prot_G01194 → H2O, water + 2 Oxidized ferredoxin + Zeaxanthin  (chloroplast)
   Genes: ATTul_0_4G33090
   KEGG R07559; MetaNetX MNXR111180

20. 3'-hydroxyechinenone,reduced ferredoxin [iron-sulfur] cluster:oxygen 3-oxidoreductase (reversible), EC 1.14.15.24
   H2O, water + 2 Oxidized ferredoxin + Adonixanthin + 14.4304 prot_G01194 → O2, oxygen + 2 H+, proton + 2 Reduced ferredoxin + 3'-Hydroxyechinenone  (chloroplast)
   Genes: ATTul_0_4G33090
   KEGG R07569; MetaNetX MNXR149988

21. beta-cryptoxanthin,reduced ferredoxin [iron-sulfur] cluster:oxygen 3-oxidoreductase, EC 1.14.15.24
   O2, oxygen + 2 H+, proton + 2 Reduced ferredoxin + beta-Cryptoxanthin + 0.634635 prot_G01337 → H2O, water + 2 Oxidized ferredoxin + Zeaxanthin  (chloroplast)
   Genes: ATTul_0_5G51110
   KEGG R07559; MetaNetX MNXR111180

22. 3'-hydroxyechinenone,reduced ferredoxin [iron-sulfur] cluster:oxygen 3-oxidoreductase (reversible), EC 1.14.15.24
   H2O, water + 2 Oxidized ferredoxin + Adonixanthin + 0.587148 prot_G01337 → O2, oxygen + 2 H+, proton + 2 Reduced ferredoxin + 3'-Hydroxyechinenone  (chloroplast)
   Genes: ATTul_0_5G51110
   KEGG R07569; MetaNetX MNXR149988

23. echinenone,reduced ferredoxin [iron-sulfur] cluster:oxygen 3-oxidoreductase, EC 1.14.15.24
   O2, oxygen + 2 H+, proton + 2 Reduced ferredoxin + Echinenone + 20.4381 prot_G01194 → H2O, water + 2 Oxidized ferredoxin + 3'-Hydroxyechinenone  (chloroplast)
   Genes: ATTul_0_4G33090
   KEGG R07561; MetaNetX MNXR149977

24. 3-hydroxyechinenone,reduced ferredoxin [iron-sulfur] cluster:oxygen 3-oxidoreductase (reversible), EC 1.14.15.24
   H2O, water + 2 Oxidized ferredoxin + Adonixanthin + 14.4304 prot_G01194 → O2, oxygen + 2 H+, proton + 2 Reduced ferredoxin + 3-Hydroxyechinenone  (chloroplast)
   Genes: ATTul_0_4G33090
   KEGG R07570; MetaNetX MNXR149989

25. echinenone,reduced ferredoxin [iron-sulfur] cluster:oxygen 3-oxidoreductase, EC 1.14.15.24
   O2, oxygen + 2 H+, proton + 2 Reduced ferredoxin + Echinenone + 0.599858 prot_G01337 → H2O, water + 2 Oxidized ferredoxin + 3'-Hydroxyechinenone  (chloroplast)
   Genes: ATTul_0_5G51110
   KEGG R07561; MetaNetX MNXR149977

26. 3-hydroxyechinenone,reduced ferredoxin [iron-sulfur] cluster:oxygen 3-oxidoreductase (reversible), EC 1.14.15.24
   H2O, water + 2 Oxidized ferredoxin + Adonixanthin + 0.587148 prot_G01337 → O2, oxygen + 2 H+, proton + 2 Reduced ferredoxin + 3-Hydroxyechinenone  (chloroplast)
   Genes: ATTul_0_5G51110
   KEGG R07570; MetaNetX MNXR149989

27. echinenone,reduced ferredoxin [iron-sulfur] cluster:oxygen 3-oxidoreductase, EC 1.14.15.24
   O2, oxygen + 2 H+, proton + 2 Reduced ferredoxin + Echinenone + 20.4381 prot_G01194 → H2O, water + 2 Oxidized ferredoxin + 3-Hydroxyechinenone  (chloroplast)
   Genes: ATTul_0_4G33090
   KEGG R07562; MetaNetX MNXR149978

28. alpha-carotene,[reduced NADPH---hemoprotein reductase]:oxygen oxidoreductase (3-hydroxylating) (reversible), EC 1.14.14.158
   H2O, water + [Oxidized NADPH---hemoprotein reductase] + alpha-Cryptoxanthin + 6.05711 prot_G00737 → O2, oxygen + H+, proton + [Reduced NADPH---hemoprotein reductase] + alpha-Carotene  (chloroplast)
   Genes: ATTul_0_3G48140
   KEGG R07850; MetaNetX MNXR111434

29. echinenone,reduced ferredoxin [iron-sulfur] cluster:oxygen 3-oxidoreductase, EC 1.14.15.24
   O2, oxygen + 2 H+, proton + 2 Reduced ferredoxin + Echinenone + 0.599858 prot_G01337 → H2O, water + 2 Oxidized ferredoxin + 3-Hydroxyechinenone  (chloroplast)
   Genes: ATTul_0_5G51110
   KEGG R07562; MetaNetX MNXR149978

30. alpha-cryptoxanthin,reduced ferredoxin [iron-sulfur] cluster:oxygen 3-oxidoreductase (reversible), EC 1.14.15.24
   H2O, water + 2 Oxidized ferredoxin + Lutein + 11.1026 prot_G01194 → O2, oxygen + 2 H+, proton + 2 Reduced ferredoxin + alpha-Cryptoxanthin  (chloroplast)
   Genes: ATTul_0_4G33090
   KEGG R07851; MetaNetX MNXR111435

31. 3'-hydroxyechinenone,reduced ferredoxin [iron-sulfur] cluster:oxygen 3-oxidoreductase, EC 1.14.15.24
   O2, oxygen + 2 H+, proton + 2 Reduced ferredoxin + 3'-Hydroxyechinenone + 15.0277 prot_G01194 → H2O, water + 2 Oxidized ferredoxin + Adonixanthin  (chloroplast)
   Genes: ATTul_0_4G33090
   KEGG R07569; MetaNetX MNXR149988

32. alpha-cryptoxanthin,reduced ferredoxin [iron-sulfur] cluster:oxygen 3-oxidoreductase (reversible), EC 1.14.15.24
   H2O, water + 2 Oxidized ferredoxin + Lutein + 0.509535 prot_G01337 → O2, oxygen + 2 H+, proton + 2 Reduced ferredoxin + alpha-Cryptoxanthin  (chloroplast)
   Genes: ATTul_0_5G51110
   KEGG R07851; MetaNetX MNXR111435

33. 3'-hydroxyechinenone,reduced ferredoxin [iron-sulfur] cluster:oxygen 3-oxidoreductase, EC 1.14.15.24
   O2, oxygen + 2 H+, proton + 2 Reduced ferredoxin + 3'-Hydroxyechinenone + 0.575142 prot_G01337 → H2O, water + 2 Oxidized ferredoxin + Adonixanthin  (chloroplast)
   Genes: ATTul_0_5G51110
   KEGG R07569; MetaNetX MNXR149988

34. 3-hydroxyechinenone,reduced ferredoxin [iron-sulfur] cluster:oxygen 3-oxidoreductase, EC 1.14.15.24
   O2, oxygen + 2 H+, proton + 2 Reduced ferredoxin + 3-Hydroxyechinenone + 20.0734 prot_G01194 → H2O, water + 2 Oxidized ferredoxin + Adonixanthin  (chloroplast)
   Genes: ATTul_0_4G33090
   KEGG R07570; MetaNetX MNXR149989

35. 3-hydroxyechinenone,reduced ferredoxin [iron-sulfur] cluster:oxygen 3-oxidoreductase, EC 1.14.15.24
   O2, oxygen + 2 H+, proton + 2 Reduced ferredoxin + 3-Hydroxyechinenone + 0.612239 prot_G01337 → H2O, water + 2 Oxidized ferredoxin + Adonixanthin  (chloroplast)
   Genes: ATTul_0_5G51110
   KEGG R07570; MetaNetX MNXR149989

36. alpha-carotene,[reduced NADPH---hemoprotein reductase]:oxygen oxidoreductase (3-hydroxylating), EC 1.14.14.158
   O2, oxygen + H+, proton + [Reduced NADPH---hemoprotein reductase] + alpha-Carotene + 36.2152 prot_G00737 → H2O, water + [Oxidized NADPH---hemoprotein reductase] + alpha-Cryptoxanthin  (chloroplast)
   Genes: ATTul_0_3G48140
   KEGG R07850; MetaNetX MNXR111434

37. cytochrome P-450 reductase, EC 1.6.2.4
   NADPH + [Oxidized NADPH---hemoprotein reductase] + 0.447474 prot_standard → NADP+ + [Reduced NADPH---hemoprotein reductase]  (chloroplast)
   KEGG R08551; MetaNetX MNXR150331
   Note: Probably in the ER; noother way to reduce this compound was found

38. cytochrome P-450 reductase (reversible), EC 1.6.2.4
   NADP+ + [Reduced NADPH---hemoprotein reductase] + 0.447474 prot_standard → NADPH + [Oxidized NADPH---hemoprotein reductase]  (chloroplast)
   KEGG R08551; MetaNetX MNXR150331
   Note: Probably in the ER; noother way to reduce this compound was found

39. alpha-cryptoxanthin,reduced ferredoxin [iron-sulfur] cluster:oxygen 3-oxidoreductase, EC 1.14.15.24
   O2, oxygen + 2 H+, proton + 2 Reduced ferredoxin + alpha-Cryptoxanthin + 0.121019 prot_G01194 → H2O, water + 2 Oxidized ferredoxin + Lutein  (chloroplast)
   Genes: ATTul_0_4G33090
   KEGG R07851; MetaNetX MNXR111435

40. alpha-cryptoxanthin,reduced ferredoxin [iron-sulfur] cluster:oxygen 3-oxidoreductase, EC 1.14.15.24
   O2, oxygen + 2 H+, proton + 2 Reduced ferredoxin + alpha-Cryptoxanthin + 0.119238 prot_G01337 → H2O, water + 2 Oxidized ferredoxin + Lutein  (chloroplast)
   Genes: ATTul_0_5G51110
   KEGG R07851; MetaNetX MNXR111435

41. beta-carotene,reduced ferredoxin [iron-sulfur] cluster:oxygen 3-oxidoreductase, EC 1.14.15.24
   2 O2, oxygen + 4 H+, proton + 4 Reduced ferredoxin + beta-Carotene + 23.7574 prot_G01194 → 2 H2O, water + 4 Oxidized ferredoxin + Zeaxanthin  (chloroplast)
   Genes: ATTul_0_4G33090
   KEGG R09747; MetaNetX MNXR113157

42. zeaxanthin,NADH:oxygen oxidoreductase, EC 1.14.15.21
   2 O2, oxygen + 4 H+, proton + 4 Reduced ferredoxin + Zeaxanthin + 1.75445 prot_G01234 → 2 H2O, water + 4 Oxidized ferredoxin + Violaxanthin  (chloroplast)
   Genes: ATTul_0_5G65300
   KEGG R10070; MetaNetX MNXR113453

43. violaxanthin:ascorbate oxidoreductase, EC 1.23.5.1
   Ascorbate + Violaxanthin + 0.0132402 prot_G00383 → H2O, water + Dehydroascorbate + Antheraxanthin  (chloroplast)
   Genes: ATTul_0_1G17390
   KEGG R07178; MetaNetX MNXR151763

44. antheraxanthin:ascorbate oxidoreductase, EC 1.23.5.1
   Ascorbate + Antheraxanthin + 0.0132402 prot_G00383 → H2O, water + Dehydroascorbate + Zeaxanthin  (chloroplast)
   Genes: ATTul_0_1G17390
   KEGG R07179; MetaNetX MNXR192342

45. beta-carotene,reduced ferredoxin [iron-sulfur] cluster:oxygen 3-oxidoreductase, EC 1.14.15.24
   2 O2, oxygen + 4 H+, proton + 4 Reduced ferredoxin + beta-Carotene + 0.981764 prot_G01337 → 2 H2O, water + 4 Oxidized ferredoxin + Zeaxanthin  (chloroplast)
   Genes: ATTul_0_5G51110
   KEGG R09747; MetaNetX MNXR113157

46. carotenoid beta-end group lyase (decyclizing); 5.5.1.19
   delta-Carotene + 0.447474 prot_standard → alpha-Carotene  (chloroplast)
   KEGG R06962; MetaNetX MNXR145420

47. carotenoid psi-end group lyase (decyclizing); 5.5.1.18
   delta-Carotene + 1.45721 prot_Q38932 → epsilon-Carotene  (chloroplast)
   Genes: At5g57030
   Rhea 53128, 53129; KEGG R07840; MetaNetX MNXR145424

48. carotenoid psi-end group lyase (decyclizing); 5.5.1.18 (reversible)
   epsilon-Carotene + 2.03112 prot_Q38932 → delta-Carotene  (chloroplast)
   Genes: At5g57030
   Rhea 53128, 53129; KEGG R07840; MetaNetX MNXR145424

49. carotenoid psi-end group lyase (decyclizing); 5.5.1.18 (reversible)
   alpha-Zeacarotene + 1.67564 prot_Q38932 → all-trans-Neurosporene  (chloroplast)
   Genes: At5g57030
   KEGG R06960; MetaNetX MNXR110683

50. carotenoid beta-end group lyase (decyclizing); 5.5.1.19
   all-trans-Neurosporene + 61.163 prot_Q38933 → beta-Zeacarotene  (chloroplast)
   Genes: At3g10230
   Rhea 67976, 67977; KEGG R04801; MetaNetX MNXR109126

51. carotenoid beta-end group lyase (decyclizing); 5.5.1.19 (reversible)
   beta-Zeacarotene + 61.163 prot_Q38933 → all-trans-Neurosporene  (chloroplast)
   Genes: At3g10230
   Rhea 67976, 67977; KEGG R04801; MetaNetX MNXR109126

52. carotenoid psi-end group lyase (decyclizing); 5.5.1.18
   all-trans-Neurosporene + 1.15084 prot_Q38932 → alpha-Zeacarotene  (chloroplast)
   Genes: At5g57030
   KEGG R06960; MetaNetX MNXR110683

53. carotenoid beta-end group lyase (decyclizing); 5.5.1.19
   beta-Zeacarotene + 61.163 prot_Q38933 → 7,8-Dihydro-beta-carotene  (chloroplast)
   Genes: At3g10230
   Rhea 67980, 67981; KEGG R07856; MetaNetX MNXR111439

54. carotenoid beta-end group lyase (decyclizing); 5.5.1.19 (reversible)
   7,8-Dihydro-beta-carotene + 61.163 prot_Q38933 → beta-Zeacarotene  (chloroplast)
   Genes: At3g10230
   Rhea 67980, 67981; KEGG R07856; MetaNetX MNXR111439

55. carotenoid psi-end group lyase (decyclizing); 5.5.1.18
   Lycopene + 0.789854 prot_G01248 → delta-Carotene  (chloroplast)
   Genes: ATTul_0_5G55370
   Rhea 53124, 53125; KEGG R06963; MetaNetX MNXR145422

56. geranylgeranyl-diphosphate:geranylgeranyl-diphosphate geranylgeranyltransferase (prephytoene-diphosphate-forming); 2.5.2.32, EC 2.5.1.32, 2.5.1.148
   2 Geranylgeranyl_diphosphate + 208.583 prot_G01276 → Diphosphate, Pyrophosphate + Prephytoene diphosphate  (chloroplast)
   Genes: ATTul_0_5G24760
   Rhea 22296, 22297; KEGG R02065; MetaNetX MNXR146007

57. geranylgeranyl-diphosphate:geranylgeranyl-diphosphate geranylgeranyltransferase (prephytoene-diphosphate-forming); 2.5.2.32 (reversible), EC 2.5.1.32, 2.5.1.148
   Diphosphate, Pyrophosphate + Prephytoene diphosphate + 208.583 prot_G01276 → 2 Geranylgeranyl_diphosphate  (chloroplast)
   Genes: ATTul_0_5G24760
   Rhea 22296, 22297; KEGG R02065; MetaNetX MNXR146007

58. prephytoene diphosphate:geranylgeranyl-diphosphate geranylgeranyltransferase; 2.5.2.32 (reversible), EC 2.5.1.32
   Diphosphate, Pyrophosphate + 15-cis-Phytoene + 248.688 prot_P37271 → Prephytoene diphosphate  (chloroplast)
   Genes: At5g17230
   Rhea 34479, 34480; KEGG R04218; MetaNetX MNXR148605

59. prephytoene diphosphate:geranylgeranyl-diphosphate geranylgeranyltransferase; 2.5.2.32, EC 2.5.1.32
   Prephytoene diphosphate + 248.688 prot_P37271 → Diphosphate, Pyrophosphate + 15-cis-Phytoene  (chloroplast)
   Genes: At5g17230
   Rhea 34479, 34480; KEGG R04218; MetaNetX MNXR148605

60. 15-cis-phytoene:plastoquinone oxidoreductase, EC 1.3.5.5
   15-cis-Phytoene + 2 Plastoquinone-9 + 0.330582 prot_G00966 → 2 Plastoquinol-9 + 9,15,9'-tricis-zeta-Carotene  (chloroplast)
   Genes: ATTul_0_4G21710
   KEGG R09652; MetaNetX MNXR113066

61. 9,15,9'-tricis-zeta-carotene cis-trans-isomerase, EC 5.2.1.12
   9,15,9'-tricis-zeta-Carotene + 1.42176 prot_Q9SAC0 → 9,9'-dicis-zeta-Carotene  (chloroplast)
   Genes: At1g10830
   Rhea 30967, 30968; KEGG R09655; MetaNetX MNXR113069

62. 9,15,9'-tricis-zeta-carotene cis-trans-isomerase (reversible), EC 5.2.1.12
   9,9'-dicis-zeta-Carotene + 1.42176 prot_Q9SAC0 → 9,15,9'-tricis-zeta-Carotene  (chloroplast)
   Genes: At1g10830
   Rhea 30967, 30968; KEGG R09655; MetaNetX MNXR113069

63. 9,9'-dicis-zeta-carotene:quinone oxidoreductase, EC 1.3.5.6
   Quinone + 9,9'-dicis-zeta-Carotene + 0.447474 prot_standard → Hydroquinone + 7,9,9'-tricis-Neurosporene  (chloroplast)
   KEGG R09656; MetaNetX MNXR113070

64. 9,9'-dicis-zeta-carotene:quinone oxidoreductase (reversible), EC 1.3.5.6
   Hydroquinone + 7,9,9'-tricis-Neurosporene + 0.447474 prot_standard → Quinone + 9,9'-dicis-zeta-Carotene  (chloroplast)
   KEGG R09656; MetaNetX MNXR113070

65. 7,9,9'-tricis-neurosporene:quinone oxidoreductase, EC 1.3.5.6
   Quinone + 7,9,9'-tricis-Neurosporene + 0.447474 prot_standard → Hydroquinone + 7,9,7',9'-tetracis-Lycopene  (chloroplast)
   KEGG R09658; MetaNetX MNXR113072

66. 7,9,9'-tricis-neurosporene:quinone oxidoreductase (reversible), EC 1.3.5.6
   Hydroquinone + 7,9,7',9'-tetracis-Lycopene + 0.447474 prot_standard → Quinone + 7,9,9'-tricis-Neurosporene  (chloroplast)
   KEGG R09658; MetaNetX MNXR113072

67. 15-cis-phytoene:plastoquinone oxidoreductase, EC 1.3.5.5
   15-cis-Phytoene + Plastoquinone-9 + 0.330582 prot_G00966 → Plastoquinol-9 + 15,9'-dicis-Phytofluene  (chloroplast)
   Genes: ATTul_0_4G21710
   KEGG R09653; MetaNetX MNXR113067

68. 15,9'-dicis-phytofluene:plastoquinone oxidoreductase, EC 1.3.5.5
   Plastoquinone-9 + 15,9'-dicis-Phytofluene + 0.264917 prot_G00966 → Plastoquinol-9 + 9,15,9'-tricis-zeta-Carotene  (chloroplast)
   Genes: ATTul_0_4G21710
   KEGG R09654; MetaNetX MNXR113068

69. prephytoene diphosphate:geranylgeranyl-diphosphate geranylgeranyltransferase; 2.5.2.32, EC 2.5.1.32
   Prephytoene diphosphate + 208.583 prot_G01276 → Diphosphate, Pyrophosphate + all-trans-Phytoene  (chloroplast)
   Genes: ATTul_0_5G24760
   KEGG R07270; MetaNetX MNXR149847

70. 15-cis-phytoene:plastoquinone oxidoreductase, EC 1.3.5.5
   all-trans-Phytoene + NAD+ + 0.330582 prot_G00966 → NADH + H+, proton + all-trans-Phytofluene  (chloroplast)
   Genes: ATTul_0_4G21710
   KEGG R04786; MetaNetX MNXR109115

71. 15-cis-phytoene:acceptor oxidoreductase, EC 1.3.5.5, 1.3.99.30
   all-trans-Phytofluene + NAD+ + 0.264917 prot_G00966 → NADH + H+, proton + all-trans-zeta-Carotene  (chloroplast)
   Genes: ATTul_0_4G21710
   KEGG R04787; MetaNetX MNXR109116

Subsystem: Carotenoid metabolism